A KEGG organism pathway
Organism: Serratia rhizosphaerae (Prokaryotes > Bacteria > Enterobacteria > Serratia) (part 4 of 10)
The steps and any description are KEGG's general ones. This genome's genes are matched to them by orthology.

Reaction sequence 31:
(2) Anthranilate <=> N-(5-Phospho-D-ribosyl)anthranilate. N-(5-Phospho-D-ribosyl)anthranilate + Diphosphate <=> Anthranilate + 5-Phospho-alpha-D-ribose 1-diphosphate (R01073, EC 2.4.2.18). Catalysed by anthranilate phosphoribosyltransferase: trpD (FO014_21105).
(3) N-(5-Phospho-D-ribosyl)anthranilate <=> 1-(2-Carboxyphenylamino)-1-deoxy-D-ribulose 5-phosphate (R03509, EC 5.3.1.24). Catalysed by indole-3-glycerol phosphate synthase / phosphoribosylanthranilate isomerase: trpCF (FO014_21100).
(4) 1-(2-Carboxyphenylamino)-1-deoxy-D-ribulose 5-phosphate <=> Indoleglycerol phosphate. 1-(2-Carboxyphenylamino)-1-deoxy-D-ribulose 5-phosphate <=> Indoleglycerol phosphate + CO2 + H2O (R03508, EC 4.1.1.48). Catalysed by indole-3-glycerol phosphate synthase / phosphoribosylanthranilate isomerase: trpCF.
(5) Indoleglycerol phosphate <=> L-Tryptophan. L-Serine + Indoleglycerol phosphate <=> L-Tryptophan + D-Glyceraldehyde 3-phosphate + H2O (R02722, EC 4.2.1.20). Catalysed by tryptophan synthase alpha chain: trpA (FO014_21090); tryptophan synthase beta chain: trpB (FO014_21095).

Reaction sequence 32:
(1) L-Glutamine <=> Carbamoyl phosphate. 2 ATP + L-Glutamine + HCO3- + H2O <=> 2 ADP + Orthophosphate + L-Glutamate + Carbamoyl phosphate (R00575, EC 6.3.5.5). Catalysed by carbamoyl-phosphate synthase large subunit: carB (FO014_06645); carbamoyl-phosphate synthase small subunit: carA (FO014_06650).
(2) Carbamoyl phosphate <=> N-Carbamoyl-L-aspartate. Carbamoyl phosphate + L-Aspartate <=> Orthophosphate + N-Carbamoyl-L-aspartate (R01397, EC 2.1.3.2). Catalysed by aspartate carbamoyltransferase catalytic subunit: pyrB (FO014_07700); aspartate carbamoyltransferase regulatory subunit: pyrI (FO014_07705).
(3) N-Carbamoyl-L-aspartate <=> (S)-Dihydroorotate. (S)-Dihydroorotate + H2O <=> N-Carbamoyl-L-aspartate (R01993, EC 3.5.2.3). Catalysed by dihydroorotase: pyrC (FO014_00795), FO014_12460.
(4) (S)-Dihydroorotate <=> Orotate. (S)-Dihydroorotate + Quinone <=> Orotate + Hydroquinone (R01868, EC 1.3.5.2). Catalysed by dihydroorotate dehydrogenase: pyrD (FO014_01870).
(5) Orotate + 5-Phospho-alpha-D-ribose 1-diphosphate <=> Orotidine 5'-phosphate. Orotidine 5'-phosphate + Diphosphate <=> Orotate + 5-Phospho-alpha-D-ribose 1-diphosphate (R01870, EC 2.4.2.10). Catalysed by orotate phosphoribosyltransferase: pyrE (FO014_10475).
(6) Orotidine 5'-phosphate <=> UMP. Orotidine 5'-phosphate <=> UMP + CO2 (R00965, EC 4.1.1.23). Catalysed by orotidine-5'-phosphate decarboxylase: pyrF (FO014_21215).

Reaction sequence 33:
(1) Acetyl-CoA + Oxaloacetate <=> Citrate. Reaction R00351 (FO014_04050), as in step 1 of reaction sequence 3.
(2) Citrate <=> cis-Aconitate. Reaction R01325 (acnB, acnA), as in step 2 of reaction sequence 3.
(3) cis-Aconitate <=> Isocitrate. Reaction R01900 (acnB, acnA), as in step 2 of reaction sequence 3.
(4) Isocitrate <=> Glyoxylate. Isocitrate <=> Succinate + Glyoxylate (R00479, EC 4.1.3.1). Catalysed by isocitrate/methylisocitrate lyase: aceA (FO014_11915).
(5) Acetyl-CoA + Glyoxylate <=> (S)-Malate. (S)-Malate + CoA <=> Acetyl-CoA + H2O + Glyoxylate (R00472, EC 2.3.3.9). Catalysed by malate synthase: aceB (FO014_11910).
(6) (S)-Malate <=> Oxaloacetate. Reaction R00342 (mdh), as in step 10 of reaction sequence 3.

Reaction sequence 34:
(1) UDP-glucose <=> UDP-glucuronate. UDP-glucose + H2O + 2 NAD+ <=> UDP-glucuronate + 2 NADH + 2 H+ (R00286, EC 1.1.1.22). Catalysed by UDPglucose 6-dehydrogenase: FO014_20945.
(2) UDP-glucuronate <=> UDP-L-Ara4O. UDP-glucuronate + NAD+ <=> UDP-L-Ara4O + CO2 + NADH + H+ (R07658, EC 1.1.1.305). Catalysed by UDP-4-amino-4-deoxy-L-arabinose formyltransferase / UDP-glucuronic acid dehydrogenase (UDP-4-keto-hexauronic acid decarboxylating): arnA (FO014_23580).
(3) UDP-L-Ara4O <=> UDP-L-Ara4N. UDP-L-Ara4O + L-Glutamate <=> UDP-L-Ara4N + 2-Oxoglutarate (R07659, EC 2.6.1.87). Catalysed by UDP-4-amino-4-deoxy-L-arabinose-oxoglutarate aminotransferase: arnB (FO014_23590).
(4) UDP-L-Ara4N <=> UDP-L-Ara4FN. 10-Formyltetrahydrofolate + UDP-L-Ara4N <=> Tetrahydrofolate + UDP-L-Ara4FN (R07660, EC 2.1.2.13). Catalysed by UDP-4-amino-4-deoxy-L-arabinose formyltransferase / UDP-glucuronic acid dehydrogenase (UDP-4-keto-hexauronic acid decarboxylating): arnA.
(5) UDP-L-Ara4FN <=> Undecaprenyl phosphate alpha-L-Ara4FN. UDP-L-Ara4FN + di-trans,poly-cis-Undecaprenyl phosphate <=> Undecaprenyl phosphate alpha-L-Ara4FN + UDP (R07661, EC 2.4.2.53). Catalysed by undecaprenyl-phosphate 4-deoxy-4-formamido-L-arabinose transferase: arnC (FO014_23585).
(6) Undecaprenyl phosphate alpha-L-Ara4FN <=> Undecaprenyl phosphate alpha-L-Ara4N. Undecaprenyl phosphate alpha-L-Ara4FN + H2O <=> Undecaprenyl phosphate alpha-L-Ara4N + Formate (R07662, EC 3.5.1.-). Catalysed by undecaprenyl phosphate-alpha-L-ara4FN deformylase: FO014_23575.

Reaction sequence 35:
(1) UDP <=> dUDP. Reaction R02018 (nrdE, nrdA, nrdF, nrdB), as in step 7 of reaction sequence 20.
(2) dUDP <=> dUTP. Reaction R02331 (FO014_16400), as in step 8 of reaction sequence 20.
(3) dUTP <=> dUMP. dUTP + H2O <=> dUMP + Diphosphate (R02100, EC 3.6.1.23). Catalysed by dUTP diphosphatase: FO014_10485.
(4) dUMP <=> dTMP. dUMP + 5,10-Methylenetetrahydrofolate <=> Dihydrofolate + dTMP (R02101, EC 2.1.1.45). Catalysed by thymidylate synthase: thyA (FO014_15515).
(5) dTMP <=> dTDP. ATP + dTMP <=> ADP + dTDP (R02094, EC 2.7.4.9). Catalysed by dTMP kinase: FO014_00715.
(6) dTDP <=> dTTP. ATP + dTDP <=> ADP + dTTP (R02093, EC 2.7.4.6). Catalysed by nucleoside-diphosphate kinase: FO014_16400.

Reaction sequence 36 (genes listed for only part of it):
(1) AMP <=> IMP. Reaction R00181. No gene is listed for this step.
(2) IMP <=> Inosine. IMP + H2O <=> Inosine + Orthophosphate (R01126, EC 3.1.3.5, 3.1.3.-). Catalysed by 5'-nucleotidase: FO014_04220; 5'/3'-nucleotidase: surE (FO014_05920), surE (FO014_07350); 5'-nucleotidase / UDP-sugar diphosphatase: FO014_04570; GMP/IMP 5'-nucleotidase: FO014_11325.
(3) From the substrate of step 1: AMP <=> Adenosine. AMP + H2O <=> Adenosine + Orthophosphate (R00183, EC 3.1.3.5). Catalysed by 5'-nucleotidase: FO014_04220; 5'/3'-nucleotidase: surE; 5'-nucleotidase / UDP-sugar diphosphatase: FO014_04570.
(4) Adenosine <=> Inosine. Adenosine + H2O <=> Inosine + Ammonia (R01560, EC 3.5.4.4). Catalysed by adenosine deaminase: FO014_21305; purine-nucleoside/S-methyl-5'-thioadenosine phosphorylase / adenosine deaminase: pgeF.
(5) Inosine <=> Hypoxanthine. Inosine + Orthophosphate <=> Hypoxanthine + alpha-D-Ribose 1-phosphate (R01863, EC 2.4.2.1). Catalysed by purine-nucleoside phosphorylase: deoD (FO014_06865); purine-nucleoside/S-methyl-5'-thioadenosine phosphorylase / adenosine deaminase: pgeF; purine/pyrimidine-nucleoside phosphorylase: ppnP (FO014_05090).
(6) Hypoxanthine <=> Xanthine. Hypoxanthine + NAD+ + H2O <=> Xanthine + NADH + H+ (R01768, EC 1.17.1.4). Catalysed by xanthine dehydrogenase small subunit: xdhA (FO014_21510); xanthine dehydrogenase large subunit: xdhB (FO014_21515).
(7) Xanthine <=> Urate. Xanthine + NAD+ + H2O <=> Urate + NADH + H+ (R02103, EC 1.17.1.4). Catalysed by xanthine dehydrogenase small subunit: xdhA; xanthine dehydrogenase large subunit: xdhB.

Reaction sequence 37:
(1) L-Glutamate <=> N-Acetyl-L-glutamate. Acetyl-CoA + L-Glutamate <=> CoA + N-Acetyl-L-glutamate (R00259, EC 2.3.1.1). Catalysed by amino-acid N-acetyltransferase: FO014_15560.
(2) N-Acetyl-L-glutamate <=> N-Acetyl-L-glutamate 5-phosphate. ATP + N-Acetyl-L-glutamate <=> ADP + N-Acetyl-L-glutamate 5-phosphate (R02649, EC 2.7.2.8). Catalysed by acetylglutamate kinase: argB (FO014_10790).
(3) N-Acetyl-L-glutamate 5-phosphate <=> N-Acetyl-L-glutamate 5-semialdehyde. N-Acetyl-L-glutamate 5-semialdehyde + Orthophosphate + NADP+ <=> N-Acetyl-L-glutamate 5-phosphate + NADPH + H+ (R03443, EC 1.2.1.38). Catalysed by N-acetyl-gamma-glutamyl-phosphate reductase: argC (FO014_10785).
(4) N-Acetyl-L-glutamate 5-semialdehyde <=> N-Acetylornithine. N-Acetylornithine + 2-Oxoglutarate <=> N-Acetyl-L-glutamate 5-semialdehyde + L-Glutamate (R02283, EC 2.6.1.11). Catalysed by acetylornithine/N-succinyldiaminopimelate aminotransferase: FO014_11485.
(5) N-Acetylornithine <=> L-Ornithine. N-Acetylornithine + H2O <=> Acetate + L-Ornithine (R00669, EC 3.5.1.16). Catalysed by acetylornithine deacetylase: argE (FO014_07270), argE (FO014_10780).

Reaction sequence 38:
(1) IMP <=> Xanthosine 5'-phosphate. IMP + NAD+ + H2O <=> Xanthosine 5'-phosphate + NADH + H+ (R01130, EC 1.1.1.205). Catalysed by IMP dehydrogenase: guaB (FO014_16485).
(2) Xanthosine 5'-phosphate <=> GMP. ATP + Xanthosine 5'-phosphate + Ammonia <=> AMP + Diphosphate + GMP (R01230, EC 6.3.5.2). Catalysed by GMP synthase (glutamine-hydrolysing): FO014_12815, guaA (FO014_16490). Alternatively: ATP + Xanthosine 5'-phosphate + L-Glutamine + H2O <=> AMP + Diphosphate + GMP + L-Glutamate (R01231, EC 6.3.5.2). Catalysed by GMP synthase (glutamine-hydrolysing): FO014_12815, guaA.
(3) GMP <=> GDP. ATP + GMP <=> ADP + GDP (R00332, EC 2.7.4.8). Catalysed by guanylate kinase: FO014_10365.
(4) GDP <=> GTP. ATP + GDP <=> ADP + GTP (R00330, EC 2.7.4.6). Catalysed by nucleoside-diphosphate kinase: FO014_16400.

Reaction sequence 39:
(1) UMP <=> UDP. ATP + UMP <=> ADP + UDP (R00158, EC 2.7.4.22). Catalysed by uridylate kinase: pyrH (FO014_15700).
(2) UDP <=> UTP. ATP + UDP <=> ADP + UTP (R00156, EC 2.7.4.6). Catalysed by nucleoside-diphosphate kinase: FO014_16400.
(3) UTP <=> CTP. ATP + UTP + Ammonia <=> ADP + Orthophosphate + CTP (R00571, EC 6.3.4.2). Catalysed by CTP synthase: pyrG (FO014_06075). Alternatively: ATP + UTP + L-Glutamine + H2O <=> ADP + Orthophosphate + CTP + L-Glutamate (R00573, EC 6.3.4.2). Catalysed by CTP synthase: pyrG.
(4) CTP <=> CDP. ATP + CDP <=> ADP + CTP (R00570, EC 2.7.4.6). Catalysed by nucleoside-diphosphate kinase: FO014_16400.

Reaction sequence 40:
(1) Putrescine <=> gamma-L-Glutamylputrescine. ATP + L-Glutamate + Putrescine <=> ADP + Orthophosphate + gamma-L-Glutamylputrescine (R07414, EC 6.3.1.11). Catalysed by gamma-glutamylputrescine synthase: FO014_00155, FO014_07205.
(2) gamma-L-Glutamylputrescine <=> gamma-Glutamyl-gamma-aminobutyraldehyde. gamma-L-Glutamylputrescine + H2O + Oxygen <=> gamma-Glutamyl-gamma-aminobutyraldehyde + Ammonia + Hydrogen peroxide (R07415, EC 1.4.3.-). Catalysed by gamma-glutamylputrescine oxidase: FO014_00175.
(3) gamma-Glutamyl-gamma-aminobutyraldehyde <=> 4-(L-gamma-Glutamylamino)butanoate. gamma-Glutamyl-gamma-aminobutyraldehyde + NAD+ + H2O <=> 4-(L-gamma-Glutamylamino)butanoate + NADH + H+ (R07417, EC 1.2.1.99). Catalysed by 4-(gamma-glutamylamino)butanal dehydrogenase: puuC (FO014_00170), FO014_07260. Alternatively: gamma-Glutamyl-gamma-aminobutyraldehyde + NADP+ + H2O <=> 4-(L-gamma-Glutamylamino)butanoate + NADPH + H+ (R07418, EC 1.2.1.99). Catalysed by 4-(gamma-glutamylamino)butanal dehydrogenase: puuC, FO014_07260.
(4) 4-(L-gamma-Glutamylamino)butanoate <=> 4-Aminobutanoate. 4-(L-gamma-Glutamylamino)butanoate + H2O <=> 4-Aminobutanoate + L-Glutamate (R07419, EC 3.5.1.94). Catalysed by gamma-glutamyl-gamma-aminobutyrate hydrolase: puuD (FO014_00160).

Reaction sequence 41:
(1) D-Glucuronate <=> D-Fructuronate (R01482, EC 5.3.1.12). Catalysed by glucuronate isomerase: uxaC (FO014_12790).
(2) D-Fructuronate <=> D-Mannonate. D-Mannonate + NAD+ <=> D-Fructuronate + NADH + H+ (R02454, EC 1.1.1.57). Catalysed by fructuronate reductase: FO014_18375.
(3) D-Mannonate <=> 2-Dehydro-3-deoxy-D-gluconate. D-Mannonate <=> 2-Dehydro-3-deoxy-D-gluconate + H2O (R05606, EC 4.2.1.8). Catalysed by mannonate dehydratase: uxuA (FO014_18380); mannonate dehydratase: FO014_16725.
(4) 2-Dehydro-3-deoxy-D-gluconate <=> 2-Dehydro-3-deoxy-6-phospho-D-gluconate. ATP + 2-Dehydro-3-deoxy-D-gluconate <=> ADP + 2-Dehydro-3-deoxy-6-phospho-D-gluconate (R01541, EC 2.7.1.45). Catalysed by 2-dehydro-3-deoxygluconokinase: FO014_09855, FO014_10955.
(5) 2-Dehydro-3-deoxy-6-phospho-D-gluconate <=> Pyruvate + D-Glyceraldehyde 3-phosphate. 2-Dehydro-3-deoxy-6-phospho-D-gluconate <=> D-Glyceraldehyde 3-phosphate + Pyruvate (R05605, EC 4.1.2.14). Catalysed by 2-dehydro-3-deoxyphosphogluconate aldolase / (4S)-4-hydroxy-2-oxoglutarate aldolase: FO014_11925, FO014_20640.

Reaction sequence 42:
(1) Sedoheptulose 7-phosphate <=> D-glycero-beta-D-manno-Heptose 7-phosphate (R05645, EC 5.3.1.28). Catalysed by D-sedoheptulose 7-phosphate isomerase: lpcA (FO014_05425).
(2) D-glycero-beta-D-manno-Heptose 7-phosphate <=> D-glycero-beta-D-manno-Heptose 1,7-bisphosphate. ATP + D-glycero-beta-D-manno-Heptose 7-phosphate <=> ADP + D-glycero-beta-D-manno-Heptose 1,7-bisphosphate (R05646, EC 2.7.1.167). Catalysed by D-beta-D-heptose 7-phosphate kinase / D-beta-D-heptose 1-phosphate adenosyltransferase: hldE (FO014_12970).
(3) D-glycero-beta-D-manno-Heptose 1,7-bisphosphate <=> D-glycero-beta-D-manno-Heptose 1-phosphate. D-glycero-beta-D-manno-Heptose 1,7-bisphosphate + H2O <=> D-glycero-beta-D-manno-Heptose 1-phosphate + Orthophosphate (R05647, EC 3.1.3.82). Catalysed by D-glycero-D-manno-heptose 1,7-bisphosphate phosphatase: gmhB (FO014_15865).
(4) D-glycero-beta-D-manno-Heptose 1-phosphate <=> ADP-D-glycero-beta-D-manno-heptose. ATP + D-glycero-beta-D-manno-Heptose 1-phosphate <=> Diphosphate + ADP-D-glycero-beta-D-manno-heptose (R05644, EC 2.7.7.70). Catalysed by D-beta-D-heptose 7-phosphate kinase / D-beta-D-heptose 1-phosphate adenosyltransferase: hldE.
(5) ADP-D-glycero-beta-D-manno-heptose <=> ADP-L-glycero-beta-D-manno-heptose (R05176, EC 5.1.3.20). Catalysed by ADP-L-glycero-D-manno-heptose 6-epimerase: rfaD (FO014_10580).

Reaction sequence 43:
(1) L-Histidine <=> Urocanate. L-Histidine <=> Urocanate + Ammonia (R01168, EC 4.3.1.3). Catalysed by histidine ammonia-lyase: hutH (FO014_06025), FO014_06050.
(2) Urocanate <=> 4-Imidazolone-5-propanoate. 4-Imidazolone-5-propanoate <=> Urocanate + H2O (R02914, EC 4.2.1.49). Catalysed by urocanate hydratase: hutU (FO014_06020).
(3) 4-Imidazolone-5-propanoate <=> N-Formimino-L-glutamate. 4-Imidazolone-5-propanoate + H2O <=> N-Formimino-L-glutamate (R02288, EC 3.5.2.7). Catalysed by imidazolonepropionase: FO014_00110.
(4) N-Formimino-L-glutamate <=> N-Formyl-L-glutamate. N-Formimino-L-glutamate + H2O <=> N-Formyl-L-glutamate + Ammonia (R02286, EC 3.5.3.13). Catalysed by formimidoylglutamate deiminase: FO014_00095.
(5) N-Formyl-L-glutamate <=> L-Glutamate. N-Formyl-L-glutamate + H2O <=> Formate + L-Glutamate (R00525, EC 3.5.1.68). Catalysed by N-formylglutamate deformylase: hutG (FO014_00115).

Reaction sequence 44:
(1) L-Valine <=> 3-Methyl-2-oxobutanoic acid. Reaction R01214 (FO014_10915), as in step 5 of reaction sequence 7.
(2) 3-Methyl-2-oxobutanoic acid <=> 2-Dehydropantoate. 5,10-Methylenetetrahydrofolate + 3-Methyl-2-oxobutanoic acid + H2O <=> Tetrahydrofolate + 2-Dehydropantoate (R01226, EC 2.1.2.11). Catalysed by 3-methyl-2-oxobutanoate hydroxymethyltransferase: panB (FO014_14755).
(3) 2-Dehydropantoate <=> (R)-Pantoate. (R)-Pantoate + NADP+ <=> 2-Dehydropantoate + NADPH + H+ (R02472, EC 1.1.1.169). Catalysed by 2-dehydropantoate 2-reductase: FO014_03095, panE (FO014_04915).
(4) New starting compound: L-Aspartate <=> beta-Alanine. L-Aspartate <=> beta-Alanine + CO2 (R00489, EC 4.1.1.11). Catalysed by aspartate 1-decarboxylase: panD (FO014_14745).
(5) (R)-Pantoate + beta-Alanine <=> Pantothenate. ATP + (R)-Pantoate + beta-Alanine <=> AMP + Diphosphate + Pantothenate (R02473, EC 6.3.2.1). Catalysed by pantoate--beta-alanine ligase: panC (FO014_14750).

Reaction sequence 45:
(1) Pantothenate <=> D-4'-Phosphopantothenate. ATP + Pantothenate <=> ADP + D-4'-Phosphopantothenate (R03018, EC 2.7.1.33). Catalysed by type I pantothenate kinase: coaA (FO014_08655).
(2) D-4'-Phosphopantothenate <=> (R)-4'-Phosphopantothenoyl-L-cysteine. CTP + D-4'-Phosphopantothenate + L-Cysteine <=> CMP + Diphosphate + (R)-4'-Phosphopantothenoyl-L-cysteine (R04231, EC 6.3.2.5). Catalysed by phosphopantothenoylcysteine decarboxylase / phosphopantothenate---cysteine ligase: coaBC (FO014_10490).
(3) (R)-4'-Phosphopantothenoyl-L-cysteine <=> Pantetheine 4'-phosphate. (R)-4'-Phosphopantothenoyl-L-cysteine <=> Pantetheine 4'-phosphate + CO2 (R03269, EC 4.1.1.36). Catalysed by phosphopantothenoylcysteine decarboxylase / phosphopantothenate---cysteine ligase: coaBC.
(4) Pantetheine 4'-phosphate <=> Dephospho-CoA. ATP + Pantetheine 4'-phosphate <=> Diphosphate + Dephospho-CoA (R03035, EC 2.7.7.3). Catalysed by pantetheine-phosphate adenylyltransferase: coaD (FO014_10515).
(5) Dephospho-CoA <=> CoA. ATP + Dephospho-CoA <=> ADP + CoA (R00130, EC 2.7.1.24). Catalysed by dephospho-CoA kinase: coaE (FO014_06210).

Reaction sequence 46:
(1) Pimeloyl-[acyl-carrier protein] <=> 8-Amino-7-oxononanoate. Pimeloyl-[acyl-carrier protein] + L-Alanine <=> 8-Amino-7-oxononanoate + Acyl-carrier protein + CO2 (R10124, EC 2.3.1.47). Catalysed by 8-amino-7-oxononanoate synthase: bioF (FO014_03785).
(2) New starting compound: Pimeloyl-CoA <=> 8-Amino-7-oxononanoate. Pimeloyl-CoA + L-Alanine <=> 8-Amino-7-oxononanoate + CoA + CO2 (R03210, EC 2.3.1.47). Catalysed by 8-amino-7-oxononanoate synthase: bioF.
(3) 8-Amino-7-oxononanoate <=> 7,8-Diaminononanoate. S-Adenosyl-L-methionine + 8-Amino-7-oxononanoate <=> S-Adenosyl-4-methylthio-2-oxobutanoate + 7,8-Diaminononanoate (R03231, EC 2.6.1.62). Catalysed by adenosylmethionine---8-amino-7-oxononanoate aminotransferase: bioA (FO014_03795).
(4) 7,8-Diaminononanoate <=> Dethiobiotin. ATP + 7,8-Diaminononanoate + CO2 <=> ADP + Orthophosphate + Dethiobiotin (R03182, EC 6.3.3.3). Catalysed by dethiobiotin synthetase: bioD (FO014_03775), bioD (FO014_21435).
(5) Dethiobiotin <=> Biotin. Dethiobiotin + Sulfur donor + 2 S-Adenosyl-L-methionine + 2 e- + 2 H+ <=> Biotin + 2 L-Methionine + 2 5'-Deoxyadenosine (R01078, EC 2.8.1.6). Catalysed by biotin synthase: bioB (FO014_03790).

Reaction sequence 47:
(1) 3,4-Dihydroxyphenylacetate <=> 2-Hydroxy-5-carboxymethylmuconate semialdehyde. 3,4-Dihydroxyphenylacetate + Oxygen <=> 2-Hydroxy-5-carboxymethylmuconate semialdehyde (R03303, EC 1.13.11.15). Catalysed by 3,4-dihydroxyphenylacetate 2,3-dioxygenase: hpaD (FO014_07070).
(2) 2-Hydroxy-5-carboxymethylmuconate semialdehyde <=> 5-Carboxymethyl-2-hydroxymuconate. 2-Hydroxy-5-carboxymethylmuconate semialdehyde + NAD+ + H2O <=> 5-Carboxymethyl-2-hydroxymuconate + NADH + H+ (R04418, EC 1.2.1.60). Catalysed by 5-carboxymethyl-2-hydroxymuconic-semialdehyde dehydrogenase: hpaE (FO014_07075).
(3) 5-Carboxymethyl-2-hydroxymuconate <=> 5-Carboxy-2-oxohept-3-enedioate (R04379, EC 5.3.3.10). Catalysed by 5-carboxymethyl-2-hydroxymuconate isomerase: FO014_07065.
(4) 5-Carboxy-2-oxohept-3-enedioate <=> 2-Hydroxyhepta-2,4-dienedioate. 5-Carboxy-2-oxohept-3-enedioate <=> 2-Hydroxyhepta-2,4-dienedioate + CO2 (R04380, EC 4.1.1.68). Catalysed by 5-oxopent-3-ene-1,2,5-tricarboxylate decarboxylase / 2-hydroxyhepta-2,4-diene-1,7-dioate isomerase: FO014_07080, FO014_07085.
(5) 2-Hydroxyhepta-2,4-dienedioate <=> 2-Oxohept-3-enedioate. 2-Oxohept-3-enedioate <=> 2-Hydroxyhepta-2,4-dienedioate (R04134, EC 5.3.3.-). Catalysed by 5-oxopent-3-ene-1,2,5-tricarboxylate decarboxylase / 2-hydroxyhepta-2,4-diene-1,7-dioate isomerase: FO014_07080, FO014_07085.

Reaction sequence 48:
(1) D-Galactonate <=> 2-Dehydro-3-deoxy-D-galactonate. D-Galactonate <=> 2-Dehydro-3-deoxy-D-galactonate + H2O (R03033, EC 4.2.1.6). Catalysed by galactonate dehydratase: dgoD (FO014_09905).
(2) 2-Dehydro-3-deoxy-D-galactonate <=> 2-Dehydro-3-deoxy-6-phospho-D-galactonate. ATP + 2-Dehydro-3-deoxy-D-galactonate <=> ADP + 2-Dehydro-3-deoxy-6-phospho-D-galactonate (R03387, EC 2.7.1.58). Catalysed by 2-dehydro-3-deoxygalactonokinase: FO014_09915, FO014_18635.
(3) 2-Dehydro-3-deoxy-6-phospho-D-galactonate <=> D-Glyceraldehyde 3-phosphate. 2-Dehydro-3-deoxy-6-phospho-D-galactonate <=> Pyruvate + D-Glyceraldehyde 3-phosphate (R01064, EC 4.1.2.21). Catalysed by 2-dehydro-3-deoxyphosphogalactonate aldolase: FO014_09910, FO014_18630.
(4) D-Glyceraldehyde 3-phosphate <=> 3-Phospho-D-glyceroyl phosphate. Reaction R01061 (gapA, gap), as in step 6 of reaction sequence 12.
(5) 3-Phospho-D-glyceroyl phosphate <=> 3-Phospho-D-glycerate. Reaction R01512 (FO014_14980), as in step 7 of reaction sequence 12.

Reaction sequence 49:
(1) L-Arginine <=> N2-Succinyl-L-arginine. Succinyl-CoA + L-Arginine <=> CoA + N2-Succinyl-L-arginine (R00832, EC 2.3.1.109). Catalysed by arginine N-succinyltransferase: astA (FO014_04740), astA (FO014_19900).
(2) N2-Succinyl-L-arginine <=> N2-Succinyl-L-ornithine. N2-Succinyl-L-arginine + 2 H2O <=> N2-Succinyl-L-ornithine + CO2 + 2 Ammonia (R04189, EC 3.5.3.23). Catalysed by succinylarginine dihydrolase: astB (FO014_04735), astB (FO014_19910).
(3) N2-Succinyl-L-ornithine <=> N-Succinyl-L-glutamate 5-semialdehyde. N2-Succinyl-L-ornithine + 2-Oxoglutarate <=> N-Succinyl-L-glutamate 5-semialdehyde + L-Glutamate (R04217, EC 2.6.1.81). Catalysed by succinylornithine aminotransferase: FO014_19895.
(4) N-Succinyl-L-glutamate 5-semialdehyde <=> N-Succinyl-L-glutamate. N-Succinyl-L-glutamate 5-semialdehyde + NAD+ + H2O <=> N-Succinyl-L-glutamate + NADH + H+ (R05049, EC 1.2.1.71). Catalysed by succinylglutamic semialdehyde dehydrogenase: astD (FO014_19905).
(5) N-Succinyl-L-glutamate <=> L-Glutamate. N-Succinyl-L-glutamate + H2O <=> L-Glutamate + Succinate (R00411, EC 3.5.1.96). Catalysed by succinylglutamate desuccinylase: astE (FO014_19915).

Reaction sequence 50:
(1) GTP <=> (8S)-3',8-Cyclo-7,8-dihydroguanosine 5'-triphosphate. GTP + S-Adenosyl-L-methionine + Reduced acceptor <=> (8S)-3',8-Cyclo-7,8-dihydroguanosine 5'-triphosphate + 5'-Deoxyadenosine + L-Methionine + Acceptor (R09394, EC 4.1.99.22). Catalysed by GTP 3',8-cyclase: moaA (FO014_03750).
(2) (8S)-3',8-Cyclo-7,8-dihydroguanosine 5'-triphosphate <=> Precursor Z. (8S)-3',8-Cyclo-7,8-dihydroguanosine 5'-triphosphate + H2O <=> Precursor Z + Diphosphate (R11372, EC 4.6.1.17). Catalysed by cyclic pyranopterin monophosphate synthase: moaC (FO014_03740).
(3) Precursor Z <=> Molybdopterin. Precursor Z + 2 Thiocarboxy-[sulfur-carrier protein] <=> Molybdopterin + 2 Sulfur-carrier protein (R09395, EC 2.8.1.12). Catalysed by molybdopterin synthase catalytic subunit: moaE (FO014_03730).
(4) Molybdopterin <=> Adenylated molybdopterin. ATP + Molybdopterin <=> Diphosphate + Adenylated molybdopterin (R09726, EC 2.7.7.75). Catalysed by molybdopterin adenylyltransferase: moaB (FO014_03745); molybdopterin adenylyltransferase: FO014_06740.
(5) Adenylated molybdopterin <=> Molybdoenzyme molybdenum cofactor. Adenylated molybdopterin + Molybdate <=> Molybdoenzyme molybdenum cofactor + AMP + H2O (R09735, EC 2.10.1.1). Catalysed by molybdopterin molybdotransferase: moeA (FO014_02745).

Reaction sequence 51:
(1) L-Methionine <=> S-Adenosyl-L-methionine. Reaction R00177 (metK), as in step 1 of reaction sequence 8.
(2) S-Adenosyl-L-methionine <=> S-Adenosyl-L-homocysteine. S-Adenosyl-L-methionine + DNA cytosine <=> S-Adenosyl-L-homocysteine + 5-Methylcytosine in DNA (R04858, EC 2.1.1.37). Catalysed by DNA (cytosine-5)-methyltransferase 1: FO014_00500, dcm (FO014_07465).
(3) S-Adenosyl-L-homocysteine <=> L-Homocysteine. S-Adenosyl-L-homocysteine + H2O <=> Adenosine + L-Homocysteine (R00192, EC 3.13.2.1). Catalysed by adenosylhomocysteinase: FO014_03640.
(4) L-Serine + L-Homocysteine <=> L-Cystathionine. L-Serine + L-Homocysteine <=> L-Cystathionine + H2O (R01290, EC 4.2.1.22). Catalysed by cystathionine beta-synthase: FO014_02370.

Reaction sequence 52:
(1) IMP <=> N6-(1,2-Dicarboxyethyl)-AMP. GTP + IMP + L-Aspartate <=> GDP + Orthophosphate + N6-(1,2-Dicarboxyethyl)-AMP (R01135, EC 6.3.4.4). Catalysed by adenylosuccinate synthase: FO014_08230.
(2) N6-(1,2-Dicarboxyethyl)-AMP <=> AMP. N6-(1,2-Dicarboxyethyl)-AMP <=> Fumarate + AMP (R01083, EC 4.3.2.2). Catalysed by adenylosuccinate lyase: purB.
(3) AMP <=> ADP. ATP + AMP <=> 2 ADP (R00127, EC 2.7.4.3). Catalysed by adenylate kinase: FO014_04610.
(4) ADP <=> ATP. ATP + NDP <=> ADP + Nucleoside triphosphate (R00331, EC 2.7.4.6). Catalysed by nucleoside-diphosphate kinase: FO014_16400.

Reaction sequence 53:
(1) L-Arginine <=> Agmatine. L-Arginine <=> Agmatine + CO2 (R00566, EC 4.1.1.19). Catalysed by arginine decarboxylase: FO014_09700; arginine decarboxylase: speA (FO014_14870).
(2) Agmatine <=> Putrescine. Agmatine + H2O <=> Putrescine + Urea (R01157, EC 3.5.3.11). Catalysed by agmatinase: speB (FO014_14875).
(3) New starting compound: S-Adenosyl-L-methionine <=> S-Adenosylmethioninamine. Reaction R00178 (speD), as in step 2 of reaction sequence 8.
(4) S-Adenosylmethioninamine + Putrescine <=> Spermidine. Reaction R01920 (speE), as in step 3 of reaction sequence 8.

Reaction sequence 54:
(1) D-Ribulose 5-phosphate <=> D-Arabinose 5-phosphate. D-Arabinose 5-phosphate <=> D-Ribulose 5-phosphate (R01530, EC 5.3.1.13). Catalysed by arabinose-5-phosphate isomerase: kdsD (FO014_12540).
(2) D-Arabinose 5-phosphate <=> 3-Deoxy-D-manno-octulosonate 8-phosphate. 3-Deoxy-D-manno-octulosonate 8-phosphate + Orthophosphate <=> Phosphoenolpyruvate + D-Arabinose 5-phosphate + H2O (R03254, EC 2.5.1.55). Catalysed by 2-dehydro-3-deoxyphosphooctonate aldolase (KDO 8-P synthase): kdsA (FO014_20420).
(3) 3-Deoxy-D-manno-octulosonate 8-phosphate <=> 3-Deoxy-D-manno-octulosonate. 3-Deoxy-D-manno-octulosonate 8-phosphate + H2O <=> 3-Deoxy-D-manno-octulosonate + Orthophosphate (R03350, EC 3.1.3.45). Catalysed by 3-deoxy-D-manno-octulosonate 8-phosphate phosphatase (KDO 8-P phosphatase): kdsC (FO014_12535).
(4) 3-Deoxy-D-manno-octulosonate <=> CMP-3-deoxy-D-manno-octulosonate. CTP + 3-Deoxy-D-manno-octulosonate <=> Diphosphate + CMP-3-deoxy-D-manno-octulosonate (R03351, EC 2.7.7.38). Catalysed by 3-deoxy-manno-octulosonate cytidylyltransferase (CMP-KDO synthetase): kdsB (FO014_01985).

Reaction sequence 55:
(1) Sulfate <=> Adenylyl sulfate. ATP + Sulfate <=> Diphosphate + Adenylyl sulfate (R00529, EC 2.7.7.4). Catalysed by sulfate adenylyltransferase subunit 1: cysN (FO014_05970); sulfate adenylyltransferase subunit 2: cysD (FO014_05975).
(2) Adenylyl sulfate <=> 3'-Phosphoadenylyl sulfate. ATP + Adenylyl sulfate <=> ADP + 3'-Phosphoadenylyl sulfate (R00509, EC 2.7.1.25). Catalysed by adenylylsulfate kinase: cysC (FO014_05965).
(3) 3'-Phosphoadenylyl sulfate <=> Sulfite. Thioredoxin + 3'-Phosphoadenylyl sulfate <=> Thioredoxin disulfide + Sulfite + Adenosine 3',5'-bisphosphate (R02021, EC 1.8.4.8). Catalysed by phosphoadenosine phosphosulfate reductase: FO014_05990.
(4) Sulfite <=> Hydrogen sulfide. Hydrogen sulfide + 3 NADP+ + 3 H2O <=> Sulfite + 3 NADPH + 3 H+ (R00858, EC 1.8.1.2). Catalysed by sulfite reductase (NADPH) flavoprotein alpha-component: cysJ (FO014_06000); sulfite reductase (NADPH) hemoprotein beta-component: cysI (FO014_05995).

Reaction sequence 56:
(1) Glycine + Lipoylprotein <=> [Protein]-S8-aminomethyldihydrolipoyllysine + CO2 (R03425, EC 1.4.4.2). Catalysed by glycine cleavage system P protein (glycine dehydrogenase): gcvP (FO014_15065).
(2) [Protein]-S8-aminomethyldihydrolipoyllysine + Tetrahydrofolate <=> Dihydrolipoylprotein + 5,10-Methylenetetrahydrofolate + Ammonia (R04125, EC 2.1.2.10). Catalysed by glycine cleavage system T protein (aminomethyltransferase): gcvT (FO014_15055).
(3) Dihydrolipoylprotein <=> Lipoylprotein. Dihydrolipoylprotein + NAD+ <=> Lipoylprotein + NADH + H+ (R03815, EC 1.8.1.4). Catalysed by dihydrolipoyl dehydrogenase: lpdA.
(4) From the substrate of step 2: Glycine + Tetrahydrofolate <=> Ammonia + 5,10-Methylenetetrahydrofolate. Glycine + Tetrahydrofolate + NAD+ <=> 5,10-Methylenetetrahydrofolate + Ammonia + CO2 + NADH + H+ (R01221, EC 1.4.1.27). Catalysed by glycine cleavage system P protein (glycine dehydrogenase): gcvP; dihydrolipoyl dehydrogenase: lpdA; glycine cleavage system T protein (aminomethyltransferase): gcvT; glycine cleavage system H protein: gcvH (FO014_15060).

Reaction sequence 57:
(1) D-Galactose <=> alpha-D-Galactose (R10619, EC 5.1.3.3). Catalysed by aldose 1-epimerase: galM (FO014_03875).
(2) alpha-D-Galactose <=> alpha-D-Galactose 1-phosphate. ATP + alpha-D-Galactose <=> ADP + alpha-D-Galactose 1-phosphate (R01092, EC 2.7.1.6). Catalysed by galactokinase: galK (FO014_03870).
(3) alpha-D-Galactose 1-phosphate + UDP-glucose <=> UDP-alpha-D-galactose + D-Glucose 1-phosphate. UDP-glucose + alpha-D-Galactose 1-phosphate <=> D-Glucose 1-phosphate + UDP-alpha-D-galactose (R00955, EC 2.7.7.12). Catalysed by UDPglucose--hexose-1-phosphate uridylyltransferase: galT (FO014_03865).
(4) UDP-alpha-D-galactose <=> UDP-glucose. UDP-glucose <=> UDP-alpha-D-galactose (R00291, EC 5.1.3.2). Catalysed by UDP-glucose 4-epimerase: galE (FO014_02490).

The pathway described above: Metabolic pathways - Serratia rhizosphaerae
KEGG pathway srhz01100
